One subsystem of 102611.3 (emmamglass/Bacterial_Pathogens_GENRE_Database), a genome-scale metabolic model of Helicobacter pylori J166: 8 reactions and 15 genes.
The model file names no subsystems; reactions are grouped by the subsystem or pathway that their identifiers have in BiGG, VMH, KEGG or MetaCyc, so a group may be only a fragment of its pathway.
The model names genes by KEGG entries, such as mhad:B586_16720. These are probably homologs, not this organism's own genes.

1. Hydrogen selenide:NADP+ oxidoreductase, EC 1.8.1.-, 1.8.1.9
   Selenite + 3 NADPH + 4 H+ <=> Selenide + 3 H2O + 3 NADP  (cytosol)
   Genes: mhad:B586_16720 or hpyo:HPOK113_1124 or tsh:Tsac_0928 or hpy:HP0825

2. CHLREDRAFT_179884 aminotransferase-like protein [SP:A8JGE3_CHLRE], EC 4.4.1.16
   Selenocysteine + AH2 <=> L-Alanine + Selenide + A  (cytosol)
   Genes: cace:CACET_c05590

3. methaneselenol:NADP+ oxidoreductase, EC 1.8.1.9
   Methylselenic acid + 2 NADPH + 3 H+ <=> Methaneselenol + 2 H2O + 2 NADP  (cytosol)
   Genes: mhad:B586_16720 or hpyo:HPOK113_1124 or tsh:Tsac_0928 or hpy:HP0825

4. Selenocysteine synthase, EC 2.9.1.1
   Selenophosphate + L-Seryl-tRNA(Sec) <=> L-Selenocysteinyl-tRNA(Sec) + Phosphate + 2 H+  (cytosol)
   Genes: hpl:HPB8_15

5. ATP:selenate adenylyltransferase, EC 2.7.7.4
   Selenate + ATP <=> PPi + Adenylylselenate  (cytosol)
   Genes: pmob:HG718_01310 or rpe:RPE_1761 or fla:SY85_11130 or ccoi:YSU_00810 or aol:S58_11700 or ahu:A6A40_03165

6. Selenocystathionine L-homocysteine-lyase (deaminating), EC 4.4.1.8
   Selenocystathionine + H2O <=> Selenohomocysteine + NH3 + Pyruvate  (cytosol)
   Genes: hpyl:HPOK310_0118

7. 5-methyltetrahydropteroyltri-L-glutamate:L-selenohomocysteine Se-methyltransferase, EC 2.1.1.13, 2.1.1.14
   5-Methyltetrahydropteroyltri-L-glutamate + Selenohomocysteine <=> Tetrahydropteroyltri-L-glutamate + Selenomethionine  (cytosol)
   Genes: daa:AKL17_2636

8. Selenomethionine:tRNAMet ligase (AMP-forming), EC 6.1.1.10
   ATP + 2 H+ + Selenomethionine + tRNA(Met) <=> Selenomethionyl-tRNA(Met) + PPi + AMP  (cytosol)
   Genes: hpl:HPB8_467

Subsystem: Selenocompound metabolism